One subsystem of blankName (saracardoso/Metabolic_Models), a genome-scale metabolic model of Homo sapiens: 61 reactions and 39 genes.

1. MAR01305, EC 1.14.99.1
   arachidonate + 2 O2 => prostaglandin G2  (endoplasmic reticulum)
   Genes: PTGS2 or PTGS1
   Evidence: PMID 4521806, 4776443
   KEGG R01590; MetaNetX MNXR124630 Closed in the default model.

2. MAR01307, EC 1.14.99.1
   2 H+ + prostaglandin G2 => H2O + prostaglandin H2  (endoplasmic reticulum)
   Genes: PTGS2 or PTGS1
   Evidence: PMID 4514999
   MetaNetX MNXR124631 Closed in the default model.

3. MAR01308, EC 5.3.99.4
   prostaglandin H2 => prostaglandin I2  (endoplasmic reticulum)
   Genes: PTGIS
   Evidence: PMID 15115769
   Rhea 23581, 23580; KEGG R02267; MetaNetX MNXR107419 Closed in the default model.

4. MAR01313, EC 5.3.99.5
   prostaglandin H2 => thromboxane A2  (endoplasmic reticulum)
   Genes: TBXAS1
   Evidence: PMID 7925341, 11465543
   Rhea 17138, 17137; KEGG R02268; MetaNetX MNXR107420 Closed in the default model.

5. MAR01315
   H2O + thromboxane A2 => thromboxane B2  (endoplasmic reticulum)
   KEGG R03878; MetaNetX MNXR108496 Closed in the default model.

6. MAR01310
   6-oxo-prostaglandin F1alpha => H2O + prostaglandin I2  (endoplasmic reticulum)
   Evidence: PMID 10534257
   KEGG R03521; MetaNetX MNXR103762 Closed in the default model.

7. NAD Dependent 11-Hydroxythromboxane B2 Dehydrogenase
   11-dehydro-thromboxane B2 + H+ + NADH <=> NAD+ + thromboxane B2  (cytosol)
   Rhea 52315, 52312; KEGG R05060; MetaNetX MNXR109296

8. MAR01319
   6-oxo-prostaglandin E1 + H+ + NADH <=> 6-oxo-prostaglandin F1alpha + NAD+  (cytosol)

9. MAR01318
   6-oxo-prostaglandin F1alpha => H2O + prostaglandin I2  (cytosol)
   KEGG R03521; MetaNetX MNXR103762 Closed in the default model.

10. MAR01320
   6-oxo-prostaglandin F1alpha + 2 H+ + 2 NADH <=> H2O + 2 NAD+ + prostaglandin F1alpha  (cytosol)

11. MAR01321, EC 4.2.1.-
   H2O + prostaglandin A2 => prostaglandin E2  (cytosol)
   Genes: RPP14 or SCARF2
   Evidence: PMID 10200320, 234423
   Rhea 50539, 50536; KEGG R02583; MetaNetX MNXR107594 Closed in the default model.

12. MAR01324
   H2O + prostaglandin B2 <=> prostaglandin E2  (cytosol)
   Evidence: PMID 11447235
   MetaNetX MNXR103603

13. MAR01341, EC 3.1.-.-
   H2O + prostaglandin-PGE2-glyceryl ester <=> glycerol + H+ + prostaglandin E2  (cytosol)
   Evidence: PMID 11447235

14. MAR01342, EC 3.1.-.-
   H2O + prostaglandin-PGE2-1-glyceryl ester <=> glycerol + H+ + prostaglandin E2  (cytosol)
   Evidence: PMID 11447235
   MetaNetX MNXR103601

15. MAR01343, EC 3.1.-.-
   H2O + prostaglandin-PGE2-3-glyceryl ester <=> glycerol + H+ + prostaglandin E2  (cytosol)
   Evidence: PMID 11447235
   MetaNetX MNXR103602

16. MAR01322, EC 5.3.-.-
   prostaglandin A2 => prostaglandin C2  (cytosol)
   Evidence: PMID 234423
   Rhea 50543, 50540; KEGG R05056; MetaNetX MNXR103969 Closed in the default model.

17. MAR01323, EC 5.3.3.9
   prostaglandin B2 => prostaglandin C2  (cytosol)
   Evidence: PMID 234423
   Rhea 50547, 50544; KEGG R05057; MetaNetX MNXR103970 Closed in the default model.

18. MAR01328
   15-keto-prostaglandin F2alpha + H+ + NADH <=> NAD+ + prostaglandin F2alpha  (cytosol)
   KEGG R02683; MetaNetX MNXR107665

19. MAR01325, EC 1.1.1.188
   NAD+ + prostaglandin F2alpha => H+ + NADH + prostaglandin H2  (cytosol)
   Genes: AKR1C3
   KEGG R02264; MetaNetX MNXR107416 Closed in the default model.

20. MAR01312, EC 5.3.99.3
   prostaglandin H2 => prostaglandin E2  (cytosol)
   Genes: PTGES3 or PTGES2 or PTGES
   Evidence: PMID 10922363
   Rhea 12894, 12893; KEGG R02265; MetaNetX MNXR107417 Closed in the default model.

21. MAR01330, EC 5.3.99.2
   prostaglandin H2 => prostaglandin D2  (cytosol)
   Genes: PTGDS or HPGDS
   Rhea 10601, 10600; KEGG R02266; MetaNetX MNXR107418 Closed in the default model.

22. MAR01329, EC 1.1.1.188
   H+ + NADPH + prostaglandin D2 => NADP+ + prostaglandin F2alpha  (cytosol)
   Genes: AKR1C3
   Rhea 10143, 10140; KEGG R02684; MetaNetX MNXR107666 Closed in the default model.

23. MAR01326, EC 1.1.1.188
   NADP+ + prostaglandin F2alpha => H+ + NADPH + prostaglandin H2  (cytosol)
   Genes: AKR1C3
   Evidence: PMID 12543809, 7948008
   Rhea 45313, 45312; KEGG R02264; MetaNetX MNXR107416 Closed in the default model.

24. MAR01327, EC 1.1.1.184, 1.1.1.189
   NADP+ + prostaglandin F2alpha => H+ + NADPH + prostaglandin E2  (cytosol)
   Genes: DHRS4 or CBR1 or CBR3 or AKR1C3
   Rhea 24509, 24508; KEGG R02581; MetaNetX MNXR107593 Closed in the default model.

25. MAR01336
   15-dehydro-prostaglandin D2 + H+ + NADPH <=> NADP+ + prostaglandin D2  (cytosol)
   KEGG R02800; MetaNetX MNXR107732

26. MAR01338
   15-deoxy-delta-12,14-PGD2 + H2O <=> prostaglandin D2  (cytosol)

27. MAR01383
   9-deoxy-delta12-PGD2 + H2O <=> 2 H+ + prostaglandin D2  (cytosol)
   Evidence: PMID 9755286
   MetaNetX MNXR103953

28. MAR01333
   H2O + prostaglandin J2 <=> prostaglandin D2  (endoplasmic reticulum)
   Evidence: PMID 9755286, 10200320, 10200320, 11786541, 8521498, 8521498, 11786541
   Rhea 50559, 50556; KEGG R02801; MetaNetX MNXR103606, MNXR107733

29. MAR01334
   15-deoxy-PGD2 + H2O => prostaglandin D2  (cytosol)
   Evidence: PMID 8521498, 11786541
   MetaNetX MNXR103895 Closed in the default model.

30. MAR01335
   delta-12-prostaglandin J2 + H2O => prostaglandin D2  (endoplasmic reticulum)
   Evidence: PMID 9755286
   KEGG R02801; MetaNetX MNXR103947 Closed in the default model.

31. MAR01337
   13,14-dihydro-15-keto-PGD2 <=> 15-dehydro-prostaglandin D2 + 2 H+  (cytosol)

32. MAR01339, EC 5.3.99.5
   12(S)-HHT + H+ + malonic-dialdehyde => prostaglandin H2  (cytosol)
   Genes: TBXAS1
   Evidence: PMID 6812567, 6440597, 11097184, 6440597
   MetaNetX MNXR103501 Closed in the default model.

33. MAR01344, EC 1.1.1.141
   15-oxo-prostaglandin E2-glyceryl ester + H+ + NADPH <=> NADP+ + prostaglandin-PGE2-glyceryl ester  (cytosol)
   Genes: HPGD

34. MAR01345
   H2O + prostaglandin-PGB2-glyceryl ester <=> prostaglandin-PGE2-glyceryl ester  (cytosol)
   Evidence: PMID 11447235
   MetaNetX MNXR103604

35. MAR01347, EC 3.5.1.99
   2-arachidonoylglycerol + H2O => arachidonate + glycerol + H+  (cytosol)
   Genes: FAAH
   Evidence: PMID 12023533, 11585048
   MetaNetX MNXR103699 Closed in the default model.

36. MAR01346, EC 3.5.1.99
   arachidonate + ethanolamine => anandamide + H2O  (cytosol)
   Genes: FAAH
   Evidence: PMID 11585048, 12023533, 12060782, 11585048
   KEGG R09536; MetaNetX MNXR103590

37. MAR01364
   arachidonate + O2- => 12-peroxy-(5Z,8Z,10E,14Z)-eicosatetraenoate + H+  (cytosol)
   Evidence: PMID 2123555 Closed in the default model.

38. MAR01365
   12-peroxy-(5Z,8Z,10E,14Z)-eicosatetraenoate + ascorbate + O2 => 11,15-cyclo-12,14-cycloperoxy-8-hydroperoxy-(5Z,9E)-eicosadienoate + monodehydroascorbate  (cytosol)
   Evidence: PMID 2123555

39. MAR01366
   11,15-cyclo-12,14-cycloperoxy-8-hydroperoxy-(5Z,9E)-eicosadienoate + 4 H+ <=> 11,15-cyclo-8,12,14-trihydroxy-(5Z,9E)-eicosadienoic acid + H2O  (cytosol)
   Evidence: PMID 2123555

40. MAR01350, EC 1.14.99.1
   2-arachidonoylglycerol + O2 => 12-hydroperoxyeicosatetraenoate-glyceryl-ester  (cytosol)
   Genes: PTGS2 or PTGS1
   Evidence: PMID 12244105
   MetaNetX MNXR103599

41. MAR01370, EC 2.5.1.18
   GSH + prostaglandin A2 <=> S-(PGA2)-glutathione  (cytosol)
   Genes: MGST1 or GSTO2 or GSTP1 or MGST2 or GSTT2 or GSTZ1 or GSTT2B or GSTM1 or GSTM5 or GSTM3 or MGST3 or PTGES or GSTO1 or HPGDS or GSTM4 or GSTA4 or GSTA3 or GSTA5 or GSTK1 or GSTM2 or GSTA1 or GSTA2
   Evidence: PMID 9755286
   MetaNetX MNXR103959

42. MAR01374
   15-deoxy-delta-12,14-PGJ2 + H2O <=> delta-12-prostaglandin J2  (cytosol)
   KEGG R07067; MetaNetX MNXR110775

43. MAR01373
   delta-12-prostaglandin J2 <=> prostaglandin J2  (cytosol)
   KEGG R05058; MetaNetX MNXR103894

44. MAR01332
   H2O + prostaglandin J2 => prostaglandin D2  (cytosol)
   Evidence: PMID 9755286, 10200320, 10200320, 11786541, 8521498, 8521498, 11786541
   Rhea 50559, 50556; KEGG R02801; MetaNetX MNXR103606, MNXR107733 Closed in the default model.

45. MAR01367, EC 1.1.1.188, 2.5.1.18
   GSH + prostaglandin J2 <=> S-(PGJ2)-glutathione  (cytosol)
   Genes: MGST1 or GSTO2 or GSTP1 or MGST2 or GSTT2 or GSTZ1 or GSTT2B or GSTM1 or GSTM5 or GSTM3 or MGST3 or PTGES or GSTO1 or HPGDS or GSTM4 or GSTA4 or GSTA3 or GSTA5 or AKR1C3 or GSTK1 or GSTM2 or GSTA1 or GSTA2
   Evidence: PMID 9755286, 9755286
   MetaNetX MNXR103951

46. MAR01379, EC 2.5.1.18
   delta-12-prostaglandin J2 + GSH <=> S-(9-deoxy-delta9,12-PGD2)-glutathione  (cytosol)
   Genes: MGST1 or GSTO2 or GSTP1 or MGST2 or GSTT2 or GSTZ1 or GSTT2B or GSTM1 or GSTM5 or GSTM3 or MGST3 or PTGES or GSTO1 or HPGDS or GSTM4 or GSTA4 or GSTA3 or GSTA5 or GSTK1 or GSTM2 or GSTA1 or GSTA2
   Evidence: PMID 9755286
   MetaNetX MNXR103952

47. MAR01382, EC 1.1.1.188
   H+ + NADPH + S-(9-deoxy-delta9,12-PGD2)-glutathione <=> NADP+ + S-(11-OH-9-deoxy-delta9,12-PGD2)-glutathione  (cytosol)
   Genes: AKR1C3
   Evidence: PMID 9755286
   MetaNetX MNXR103954

48. MAR01375
   15-deoxy-prostaglandin J2 + H2O => prostaglandin J2  (cytosol)
   Evidence: PMID 10200320, 8521498, 11786541
   MetaNetX MNXR103607 Closed in the default model.

49. MAR01376
   15-deoxy-prostaglandin J2 + H2O => delta-12-prostaglandin J2  (cytosol)
   Evidence: PMID 11786541, 8521498, 11786541, 8521498
   MetaNetX MNXR103896 Closed in the default model.

50. MAR01384, EC 2.5.1.18
   9-deoxy-delta12-PGD2 + GSH <=> S-(9-deoxy-delta12-PGD2)-glutathione  (cytosol)
   Genes: MGST1 or GSTO2 or GSTP1 or MGST2 or GSTT2 or GSTZ1 or GSTT2B or GSTM1 or GSTM5 or GSTM3 or MGST3 or PTGES or GSTO1 or HPGDS or GSTM4 or GSTA4 or GSTA3 or GSTA5 or GSTK1 or GSTM2 or GSTA1 or GSTA2
   Evidence: PMID 9755286
   MetaNetX MNXR103950

51. MAR01387, EC 1.1.1.188
   H+ + NADPH + S-(9-deoxy-delta12-PGD2)-glutathione <=> NADP+ + S-(11-hydroxy-9-deoxy-delta12-PGD2)-glutathione  (cytosol)
   Genes: AKR1C3
   Evidence: PMID 9755286
   MetaNetX MNXR103955

52. MAR01388, EC 1.13.11.33
   dihomo-gamma-linolenate + O2 => 15-HpETrE  (cytosol)
   Genes: ALOX15 or ALOX15B Closed in the default model.

53. MAR01389
   15(S)-HETrE + H2O => 15-HpETrE + 2 H+  (cytosol)
   Evidence: PMID 10617998, 1329675
   MetaNetX MNXR103972 Closed in the default model.

54. MAR01390, EC 1.14.99.1
   dihomo-gamma-linolenate + 2 O2 => prostaglandin G1  (cytosol)
   Genes: PTGS2 or PTGS1
   Evidence: PMID 9115911, 9732298
   MetaNetX MNXR103973 Closed in the default model.

55. MAR01391, EC 1.14.99.1
   dihomo-gamma-linolenate + 2 O2 => prostaglandin G1  (endoplasmic reticulum)
   Genes: PTGS2 or PTGS1
   Evidence: PMID 9115911, 9732298
   MetaNetX MNXR103973

56. MAR01393, EC 1.14.99.1
   2 H+ + prostaglandin G1 <=> H2O + prostaglandin H1  (endoplasmic reticulum)
   Genes: PTGS2 or PTGS1

57. MAR01395, EC 4.2.1.-
   H2O + prostaglandin A1 => prostaglandin E1  (cytosol)
   Genes: RPP14 or SCARF2
   Evidence: PMID 234423
   Rhea 50551, 50548; MetaNetX MNXR103971 Closed in the default model.

58. MAR01394, EC 5.3.99.3
   prostaglandin E1 => prostaglandin H1  (cytosol)
   Genes: PTGES3 or PTGES2 or PTGES
   Evidence: PMID 9732298, 9115911
   Rhea 50439, 50436; MetaNetX MNXR103985 Closed in the default model.

59. MAR01398, EC 2.5.1.18
   GSH + prostaglandin A1 <=> S-(PGA1)-glutathione  (cytosol)
   Genes: MGST1 or GSTO2 or GSTP1 or MGST2 or GSTT2 or GSTZ1 or GSTT2B or GSTM1 or GSTM5 or GSTM3 or MGST3 or PTGES or GSTO1 or HPGDS or GSTM4 or GSTA4 or GSTA3 or GSTA5 or GSTK1 or GSTM2 or GSTA1 or GSTA2
   Evidence: PMID 9755286
   MetaNetX MNXR103961

60. MAR01401, EC 5.3.3.9
   prostaglandin A1 => prostaglandin C1  (cytosol)
   Evidence: PMID 234423
   Rhea 10463, 10460; KEGG R04565; MetaNetX MNXR103960 Closed in the default model.

61. MAR01402, EC 5.3.3.9
   prostaglandin B1 => prostaglandin C1  (cytosol)
   Evidence: PMID 234423
   Rhea 50555, 50552; MetaNetX MNXR103968 Closed in the default model.

Genes: PTGS2, PTGS1, PTGIS, PTGES3, PTGES2, PTGES, TBXAS1, RPP14, SCARF2, AKR1C3, DHRS4, CBR1, CBR3, PTGDS, HPGDS, HPGD, FAAH, MGST1, GSTO2, GSTP1, MGST2, GSTT2, GSTZ1, GSTT2B, GSTM1, GSTM5, GSTM3, MGST3, GSTO1, GSTM4, GSTA4, GSTA3, GSTA5, GSTK1, GSTM2, GSTA1, GSTA2, ALOX15, ALOX15B

Subsystem: Prostaglandin biosynthesis